One subsystem of SRR9205555.asm1 (Gibbons-Lab/2021_microbiome_course_data), a genome-scale metabolic model of an organism or community that the file does not name: 8 reactions and 3 genes.
The model file names no subsystems; reactions are grouped by the subsystem or pathway that their identifiers have in BiGG, VMH, KEGG or MetaCyc, so a group may be only a fragment of its pathway.

1. HMEDS
   2-C-methyl-D-erythritol 2,4-cyclodiphosphate + 2 Reduced ferredoxin -> 2 Oxidized ferredoxin + H2O + Hmbpp c  (cytosol)
   Genes: k141_494_78

2. HMEDR
   2 H+ + Hmbpp c + NADH -> H2O + Isopentenyl diphosphate + NAD+  (cytosol)

3. DCPDPS
   Farnesyl diphosphate + 7 Isopentenyl diphosphate -> (E,E,E,E,E,E,E,Z,Z) Decaprenyl diphosphate + 7 Diphosphate  (cytosol)
   MetaNetX MNXR97190

4. UDPDPS2
   (E,E,E,E,E,E,E,Z,Z) Decaprenyl diphosphate + Isopentenyl diphosphate + H+ -> Diphosphate + Undecaprenyl diphosphate  (cytosol)
   Genes: k141_413_372
   MetaNetX MNXR105053

5. Decaprenyl synthase, EC 2.5.1.91
   Farnesyl diphosphate + 7 Isopentenyl diphosphate -> All trans Decaprenyl diphosphate + 7 Diphosphate  (cytosol)
   Genes: k141_413_372 or k141_70_178
   Rhea 27802, 27803; KEGG R09249; MetaNetX MNXR97778

6. Undecaprenyl-diphosphate synthase
   All trans Decaprenyl diphosphate + Isopentenyl diphosphate + H+ -> Diphosphate + Undecaprenyl diphosphate  (cytosol)
   Genes: k141_413_372
   MetaNetX MNXR105052

7. IPDPUDCT
   Geranylgeranyl diphosphate + 7 Isopentenyl diphosphate + H+ -> 7 Diphosphate + Undecaprenyl diphosphate  (cytosol)
   Genes: k141_413_372

8. 2C-methyl-D-erythritol 2,4 cyclodiphosphate dehydratase
   2-C-methyl-D-erythritol 2,4-cyclodiphosphate + H+ -> 1-hydroxy-2-methyl-2-(E)-butenyl 4-diphosphate + H2O  (cytosol)
   Genes: k141_494_78
   MetaNetX MNXR101447

Genes: k141_413_372, k141_70_178, k141_494_78

Subsystem: Polyprenyl Metabolism